One subsystem of Model Exported from COBRA Toolbox (sysbiolux/ISB705MetabolicNetworkModeling), a genome-scale metabolic model of Arabidopsis thaliana: 5 reactions and 9 genes.

1. short-chain dehydrogenase/reductase (SDR) family protein, EC 1.1.1.189
   H+_c + NADPH + Prostaglandin E2 → NADP+ + Prostaglandin F2alpha  (unknownCompartment3)

2. glutathione peroxidase, putative, EC 1.11.1.9
   5(S)-HPETE + 2 Glutathione → 5(S)-HETE + H2O_c + Oxidized glutathione  (unknownCompartment3)
   Genes: GPX8 [AT1G63460] or GPX1 [AT2G25080] or GPX2 [AT2G31570] or GPX4 [AT2G48150] or GPX5 [AT3G63080] or GPX6 [AT4G11600] or GPX7 [AT4G31870]

3. leukotriene-A4 hydrolase-related protein, EC 3.3.2.6
   H2O_c + Leukotriene A4 → Leukotriene B4  (unknownCompartment3)
   Genes: AT5G13520

4. gamma-glutamyltranspeptidase family protein, EC 2.3.2.2
   H2O_c + Leukotriene C4 → Glutamate + Leukotriene D4  (unknownCompartment3)
   Genes: GGT1 [AT4G39640]

5. glutathione peroxidase, putative, EC 1.11.1.9
   15(S)-HPETE + 2 Glutathione → (15S)-15-Hydroxy-5,8,11-cis-13-trans-eicosatetraenoate + H2O_c + Oxidized glutathione  (unknownCompartment3)
   Genes: GPX8 [AT1G63460] or GPX1 [AT2G25080] or GPX2 [AT2G31570] or GPX4 [AT2G48150] or GPX5 [AT3G63080] or GPX6 [AT4G11600] or GPX7 [AT4G31870]

Genes: AT5G13520, GGT1, GPX8, GPX1, GPX2, GPX4, GPX5, GPX6, GPX7

Subsystem: Arachidonic acid metabolism